One subsystem of pseudomodel (karthik1290/Metrec), a genome-scale metabolic model of Pseudomonas aeruginosa PAO1: 3 reactions and 2 genes.

1. dimethylallyltranstransferase, EC 2.5.1.1
   Dimethylallyl diphosphate + Isopentenyl diphosphate => Diphosphate + Geranyl diphosphate  (cytoplasm or cytosol)
   Genes: ispA

2. geranyltranstransferase, EC 2.5.1.10
   Isopentenyl diphosphate + Geranyl diphosphate => Diphosphate + Farnesyl diphosphate  (cytoplasm or cytosol)
   Genes: ispA

3. Octaprenyl pyrophosphate synthase, EC 2.5.1.90
   5 Isopentenyl diphosphate + Farnesyl diphosphate => 5 Diphosphate + all-trans-Octaprenyl diphosphate  (cytoplasm or cytosol)
   Genes: ispB

Subsystem: Isoprenoid Biosynthesis